Ubiquinone and other terpenoid-quinone biosynthesis in Lachnospiraceae bacterium UBA2886
Subsystem of 1952006.0 (lanl/friendlyNets), a genome-scale metabolic model of Lachnospiraceae bacterium UBA2886. It holds 11 reactions and 4 genes.
The model file names no subsystems; reactions are grouped by the subsystem or pathway that their identifiers have in BiGG, VMH, KEGG or MetaCyc, so a group may be only a fragment of its pathway.

1. L-Tyrosine:2-oxoglutarate aminotransferase, EC 2.6.1.1, 2.6.1.5, 2.6.1.57
   2-Oxoglutarate + L-Tyrosine <=> L-Glutamate + p-hydroxyphenylpyruvate  (cytosol)
   Genes: MCX4268098.1 or MCX4268098.1 or MCX4269893.1 or MCX4267928.1 or MCX4269734.1 or MCX4268098.1

2. chorismate pyruvate-lyase (4-hydroxybenzoate-forming), EC 4.1.3.40
   Chorismate => 4-Hydroxybenzoate + Pyruvate  (cytosol)

3. all-trans-octaprenyl-diphosphate:4-hydroxybenzoate 3-octaprenyltransferase, EC 2.5.1.-, 2.5.1.39
   4-Hydroxybenzoate + Farnesylfarnesylgeraniol => 3-Octaprenyl-4-hydroxybenzoate + PPi + H+  (cytosol)

4. Chorismate hydroxymutase, EC 5.4.4.2, 5.4.99.6
   Chorismate => Isochorismate  (cytosol)

5. 2-succinyl-5-enolpyruvyl-6-hydroxy-3-cyclohexene-1-carboxylate synthase, EC 2.2.1.9
   Isochorismate + 2-Oxoglutarate + H+ => CO2 + 2-Succinyl-5-enolpyruvyl-6-hydroxy-3-cyclohexene-1-carboxylate  (cytosol)

6. 2-succinyl-6-hydroxy-2,4-cyclohexadiene-1-carboxylate synthase, EC 4.2.99.20
   2-Succinyl-5-enolpyruvyl-6-hydroxy-3-cyclohexene-1-carboxylate => SHCHC + Pyruvate  (cytosol)

7. (1R,6R)-6-hydroxy-2-succinylcyclohexa-2,4-diene-1-carboxylate hydrolyase (2-succinylbenzoate-forming), EC 4.2.1.113
   SHCHC => H2O + Succinylbenzoate  (cytosol)

8. O-Succinylbenzoate:CoA ligase (AMP-forming), EC 6.2.1.26
   Succinylbenzoate + ATP + CoA => PPi + AMP + H+ + Succinylbenzoyl-CoA  (cytosol)

9. rxn03396, EC 1.14.13.-
   2-Octaprenyl-6-methoxyphenol + NADPH + O2 => H2O + NADP + H+ + 2-Octaprenyl-6-methoxy-1,4-benzoquinone  (cytosol)

10. rxn03397_c0, EC 2.1.1.201
   2-Octaprenyl-6-methoxy-1,4-benzoquinone + S-Adenosyl-L-methionine => 2-Octaprenyl-3-methyl-6-methoxy-1,4-benzoquinone + S-Adenosyl-homocysteine + H+  (cytosol)

11. 2-Octaprenyl-3-methyl-6-methoxy-1,4-benzoquinone ,NADPH2:oxygen oxidoreductase, EC 1.14.13.-
   NADPH + O2 + H+ + 2-Octaprenyl-3-methyl-6-methoxy-1,4-benzoquinone => 2-Octaprenyl-3-methyl-5-hydroxy-6-methoxy-1,4-benzoquinone + H2O + NADP  (cytosol)

Genes: MCX4268098.1, MCX4269893.1, MCX4267928.1, MCX4269734.1